879307.3 (emmamglass/bacterialvaginosis_interactions): Biosynthesis of unsaturated fatty acids
Organism: Gardnerella vaginalis 315-A
11 reactions and 2 genes.
The model file names no subsystems; reactions are grouped by the subsystem or pathway that their identifiers have in BiGG, VMH, KEGG or MetaCyc, so a group may be only a fragment of its pathway.
Identifiers like gvh:HMPREF9231_0565 are KEGG genes, often of other species, which seem to stand in for this genome's matching genes.

- 3-Oxostearoyl-CoA + NADPH + H+ <-> 3-Hydroxystearoyl-CoA + NADP in the cytosol. rxn07573 (EC 1.1.1.-), encoded by gvh:HMPREF9231_0565.
- (5Z,8Z,11Z,14Z,17Z)-Icosapentaenoyl-CoA + H2O -> Eicosapentaenoic acid + CoA + H+ in the cytosol. rxn11714 (EC 3.1.2.2), encoded by sper:EW093_07135.
- 8,11,14-Icosatrienoyl-CoA + H2O -> 8,11,14-Icosatrienoate + CoA + H+ in the cytosol. rxn11717 (EC 3.1.2.2), encoded by sper:EW093_07135.
- Icosanoyl-CoA + H2O -> Arachidic acid + CoA + H+ in the cytosol. Arachidoyl-Coa Hydrolase (EC 3.1.2.2), encoded by sper:EW093_07135.
- Oleoyl-CoA + H2O -> Oleate + CoA + H+ in the cytosol. Oleoyl-CoA hydrolase (EC 3.1.2.-, 3.1.2.2), encoded by sper:EW093_07135.
- alpha-Linolenoyl-CoA + H2O -> Linolenate + CoA + H+ in the cytosol. rxn11713 (EC 3.1.2.2), encoded by sper:EW093_07135.
- strcoa + H2O -> ocdca + CoA + H+ in the cytosol. Stearoyl-CoA hydrolase (EC 3.1.2.2), encoded by sper:EW093_07135.
- (4Z,7Z,10Z,13Z,16Z,19Z)-Docosahexaenoyl-CoA + H2O -> Docosahexaenoic acid + CoA + H+ in the cytosol. rxn11715 (EC 3.1.2.2), encoded by sper:EW093_07135.
- Linoleoyl-CoA + H2O -> Linoleate + CoA + H+ in the cytosol. LINOLEOYL-RXN (EC 3.1.2.-, 3.1.2.2), encoded by sper:EW093_07135.
- gamma-Linolenoyl-CoA + H2O -> Gamolenic acid + CoA + H+ in the cytosol. rxn11716 (EC 3.1.2.2), encoded by sper:EW093_07135.
- Arachidonyl-CoA + H2O -> Arachidonate + CoA + H+ in the cytosol. R08183 (EC 3.1.2.2), encoded by sper:EW093_07135.